Organism: Homo sapiens
Category: Metabolic

Description
A triglyceride (TG, triacylglycerol, TAG, or triacylglyceride) is an ester derived from glycerol and three fatty acids. Triglycerides are the main constituents of body fat in humans and other animals, as well as vegetable fat. They are also present in the blood to enable the bidirectional transference of adipose fat and blood glucose from the liver, and are a major component of human skin oils. (Wikipedia) De novo biosynthesis of triglycerides is also known as the phosphatidic acid pathway, and it is mainly associated with the liver and adipose tissue. All membrane-localized enzymes are coloured dark green in the image. First, dihydroxyacetone phosphate (or glycerone phosphate) from glycolysis is used by the cytosolic enzyme glycerol-3-phosphate dehydrogenase [NAD(+)] to synthesize sn-glycerol 3-phosphate. Second, the mitochondrial outer membrane enzyme glycerol-3-phosphate acyltransferase esterifies an acyl-group to the sn-1 position of sn-glycerol 3-phosphate to form 1-acyl-sn-glycerol 3-phosphate (lysophosphatidic acid or LPA). The next three steps are localized to the endoplasmic reticulum membrane. The enzyme 1-acyl-sn-glycerol-3-phosphate acyltransferase converts LPA into phosphatidic acid (1,2-diacyl-sn-glycerol 3-phosphate) by esterifying an acyl-group to the sn-2 position of the glycerol backbone. Next, magnesium-dependent phosphatidate phosphatase catalyzes the conversion of phosphatidic acid into diacylglycerol. Last, the enzyme diacylglycerol O-acyltransferase synthesizes triacylglycerol from diacylglycerol and a fatty acyl-CoA.

Proteins
Glycerol-3-phosphate acyltransferase 1, mitochondrial (GPAM, Q9HCL2); Glycerol-3-phosphate dehydrogenase [NAD(+)], cytoplasmic (GPD1, P21695); 1-acyl-sn-glycerol-3-phosphate acyltransferase alpha (AGPAT1, Q99943); Diacylglycerol O-acyltransferase 1 (DGAT1, O75907); Phosphatidate phosphatase LPIN1 (LPIN1, Q14693)

Metabolites
Coenzyme A; DG(8:0/i-19:0/0:0); Dihydroxyacetone phosphate; Glycerol 3-phosphate; Hydrogen Ion; Isononadecanoyl-CoA; LPA(8:0/0:0); NAD; NADH; Octanoyl-CoA; PA(8:0/i-19:0); Pentadecanoyl-CoA; Phosphate; TG(8:0/i-19:0/15:0); Water

Reactions and transport
1. NADH + Dihydroxyacetone phosphate + Hydrogen Ion => NAD + Glycerol 3-phosphate; enzyme: Glycerol-3-phosphate dehydrogenase [NAD(+)], cytoplasmic (GPD1)
2. Octanoyl-CoA + Glycerol 3-phosphate => Coenzyme A + LPA(8:0/0:0); enzyme: Glycerol-3-phosphate acyltransferase 1, mitochondrial (GPAM)
3. LPA(8:0/0:0) + Isononadecanoyl-CoA => Coenzyme A + PA(8:0/i-19:0); enzyme: 1-acyl-sn-glycerol-3-phosphate acyltransferase alpha (AGPAT1)
4. Water + PA(8:0/i-19:0) => DG(8:0/i-19:0/0:0) + Phosphate; enzyme: Phosphatidate phosphatase LPIN1 (LPIN1)
5. DG(8:0/i-19:0/0:0) + Pentadecanoyl-CoA => Coenzyme A + TG(8:0/i-19:0/15:0); enzyme: Diacylglycerol O-acyltransferase 1 (DGAT1)

Linked pathways
Glycolysis via Dihydroxyacetone phosphate

References
PMID 18238778, PMID 21873652, PMID 16214399, PMID 8944226, PMID 24549054, PMID 7772607, PMID 14702039, PMID 17974005

Pathway: De Novo Triacylglycerol Biosynthesis TG(8:0/i-19:0/15:0) (SMP0037724, PW038627)